Cardiolipin Biosynthesis CL(8:0/12:0/a-17:0/18:2(9Z,11Z)) (SMP0305174)

Organism: Mus musculus
Category: Metabolite Pathway / Metabolic

Description
Cardiolipin (CL) is an important component of the inner mitochondrial membrane where it constitutes about 20% of the total lipid composition. It is essential for the optimal function of numerous enzymes that are involved in mitochondrial energy metabolism (Wikipedia). Cardiolipin biosynthesis occurs mainly in the mitochondria, but there also exists an alternative synthesis route for CDP-diacylglycerol that takes place in the endoplasmic reticulum. This second route may supplement this pathway. All membrane-localized enzymes are coloured dark green in the image. First, dihydroxyacetone phosphate (or glycerone phosphate) from glycolysis is used by the cytosolic enzyme glycerol-3-phosphate dehydrogenase [NAD(+)] to synthesize sn-glycerol 3-phosphate. Second, the mitochondrial outer membrane enzyme glycerol-3-phosphate acyltransferase esterifies an acyl-group to the sn-1 position of sn-glycerol 3-phosphate to form 1-acyl-sn-glycerol 3-phosphate (lysophosphatidic acid or LPA). Third, the enzyme 1-acyl-sn-glycerol-3-phosphate acyltransferase converts LPA into phosphatidic acid (PA or 1,2-diacyl-sn-glycerol 3-phosphate) by esterifying an acyl-group to the sn-2 position of the glycerol backbone. PA is then transferred to the inner mitochondrial membrane to continue cardiolipin synthesis. Fourth, magnesium-dependent phosphatidate cytidylyltransferase catalyzes the conversion of PA into CDP-diacylglycerol. Fifth, CDP-diacylglycerol--glycerol-3-phosphate 3-phosphatidyltransferase synthesizes phosphatidylglycerophosphate (PGP). Sixth, phosphatidylglycerophosphatase and protein-tyrosine phosphatase dephosphorylates PGP to form phosphatidylglycerol (PG). Last, cardiolipin synthase catalyzes the synthesis of cardiolipin by transferring a phosphatidyl group from a second CDP-diacylglycerol to PG. It requires a divalent metal cation cofactor.

References
PMID 3027100, PMID 3755721, PMID 3015943, PMID 1721057, PMID 16682971, PMID 16141072